Glutathione metabolism in Lactobacillus rhamnosus HN001
Subsystem of AGORA2 Lactobacillus rhamnosus HN001, a genome-scale metabolic model of Lactobacillus rhamnosus HN001, version 2.01. It holds 7 reactions and 10 genes.
Reactions are grouped by the subsystem they have in other AGORA2 strains.

1. Alanyl Aminopeptidase (Cys-Gly), EC 3.4.11.1, 3.4.11.2, 3.4.11.23, 3.4.13.-, 3.4.13.18
   L-cysteinylglycine + H2O => L-cysteine + Glycine  (cytoplasm)
   Genes: LRH_RS06465 or LRH_RS11915 or LRH_RS08980 or WP_005685483.1 or WP_005687307.1
   Rhea 28786; KEGG R00899; MetaNetX MNXR95828

2. Gamma-Glutamylcysteine Synthetase, EC 6.3.2.2
   ATP + L-cysteine + L-glutamate => ADP + gamma-L-Glutamyl-L-cysteine + H+ + phosphate  (cytoplasm)
   Genes: LRH_RS10080 or WP_005684869.1
   Rhea 13288; KEGG R00894; MetaNetX MNXR100074

3. Glutathione Synthetase, EC 6.3.2.3
   ATP + gamma-L-Glutamyl-L-cysteine + Glycine => ADP + Reduced glutathione + H+ + phosphate  (cytoplasm)
   Rhea 13560; KEGG R00497; MetaNetX MNXR100450

4. glutathione:NADP+ oxidoreductase (CoA-acylating)
   CoA + Reduced glutathione + NADP+ <=> CoA-glutathione + NADPH  (cytoplasm)
   Genes: LRH_RS02355

5. glutathione disulfide reductase, EC 1.8.1.7
   2 Reduced glutathione + NADP+ <=> Oxidized glutathione + H+ + NADPH  (cytoplasm)
   Genes: WP_005685194.1
   MetaNetX MNXR2826

6. Gamma-glutamyltransferase, EC 2.3.2.2
   L-cysteinylglycine + L-glutamate => Reduced glutathione + H2O  (cytoplasm)
   MetaNetX MNXR31648

7. trypanothione:hydroperoxide oxidoreductase
   N1,N8-Bis(glutathionyl)spermidine + Hydroperoxide <=> H2O + ROH + Trypanothione disulfide  (cytoplasm)
   Genes: ahpC

Genes: LRH_RS06465, LRH_RS11915, LRH_RS08980, WP_005685483.1, WP_005687307.1, LRH_RS02355, LRH_RS10080, WP_005684869.1, WP_005685194.1, ahpC